Phenylalanine, tyrosine and tryptophan biosynthesis in Blautia producta 2 (metagenomic species pangenome msp_0113)
Subsystem of Gut microbiome atlas model msp_0113, a genome-scale metabolic model of Blautia producta 2 (metagenomic species pangenome msp_0113). It holds 14 reactions.
The model file names no subsystems; reactions are grouped by the subsystem or pathway that their identifiers have in BiGG, VMH, KEGG or MetaCyc, so a group may be only a fragment of its pathway.

1. L-Serine hydro-lyase (adding indoleglycerol-phosphate) (rxn00474), EC 4.2.1.20
   L-Serine + indol => H2O + L-Tryptophan  (cytosol)

2. Phosphoenolpyruvate:D-erythrose-4-phosphate (rxn01332), EC 2.5.1.54, 4.1.2.15
   H2O + Phosphoenolpyruvate + D-Erythrose4-phosphate => Phosphate + H+ + DAHP  (cytosol)

3. 2-Dehydro-3-deoxy-D-arabino-heptonate 7-phosphate phosphate-lyase (rxn02212), EC 4.2.3.4, 4.6.1.3
   DAHP => Phosphate + H+ + 5-Dehydroquinate  (cytosol)

4. 3-Dehydroquinate hydro-lyase (rxn02213), EC 4.2.1.10
   5-Dehydroquinate => H2O + 3-Dehydroshikimate  (cytosol)

5. Shikimate:NADP+ 5-oxidoreductase (rxn01740), EC 1.1.1.25, 1.1.1.282
   NADP + Shikimate <=> NADPH + H+ + 3-Dehydroshikimate  (cytosol)

6. (1S,2R)-1-C-(indol-3-yl)glycerol 3-phosphate (rxn01682), EC 4.1.2.8, 4.2.1.20
   Glyceraldehyde3-phosphate + indol => Indoleglycerol phosphate  (cytosol)

7. ATP:shikimate 3-phosphotransferase (rxn01739), EC 2.7.1.71
   ATP + Shikimate => ADP + 3-phosphoshikimate  (cytosol)

8. Phosphoenolpyruvate:3-phosphoshikimate (rxn02476), EC 2.5.1.19
   Phosphoenolpyruvate + 3-phosphoshikimate <=> Phosphate + H+ + 5-O--1-Carboxyvinyl-3-phosphoshikimate  (cytosol)

9. 5-O-(1-Carboxyvinyl)-3-phosphoshikimate phosphate-lyase (rxn01255), EC 4.2.3.5
   5-O--1-Carboxyvinyl-3-phosphoshikimate => Phosphate + H+ + Chorismate  (cytosol)

10. Chorismate pyruvate-lyase (amino-accepting) (rxn00726), EC 4.1.3.27
   NH3 + Chorismate => H2O + Pyruvate + H+ + Anthranilate  (cytosol)

11. N-(5-Phospho-D-ribosyl)anthranilate:pyrophosphate (rxn00791), EC 2.4.2.18
   Anthranilate + PRPP => PPi + N-5-phosphoribosyl-anthranilate  (cytosol)

12. Chorismate pyruvate-lyase (amino-accepting) (rxn00727), EC 4.1.3.27
   L-Glutamine + Chorismate => Pyruvate + L-Glutamate + H+ + Anthranilate  (cytosol)

13. Chorismate pyruvatemutase (rxn01256), EC 5.4.99.5
   Chorismate => Prephenate  (cytosol)

14. Prephenate:NAD+ oxidoreductase(decarboxylating) (rxn01268), EC 1.3.1.12, 1.3.1.43, 1.3.1.52
   NAD + Prephenate => NADH + CO2 + p-hydroxyphenylpyruvate  (cytosol)